Glucosinolate biosynthesis in Ruminococcus bromii
Subsystem of 40518.13 (emmamglass/ProbioticsAndWomensHealth), a genome-scale metabolic model of Ruminococcus bromii. It holds 6 reactions and 1 gene.
The model file names no subsystems; reactions are grouped by the subsystem or pathway that their identifiers have in BiGG, VMH, KEGG or MetaCyc, so a group may be only a fragment of its pathway.
Identifiers like ruj:E5Z56_04420 are KEGG genes, often of other species, which seem to stand in for this genome's matching genes.

1. 2-(2'-methylthio)ethylmalate hydroxymutase (rxn13975_c), EC 5.4.4.-
   2-(2'-Methylthio)ethylmalate <-> 3-(2'-Methylthio)ethylmalate  (cytosol)
   Genes: ruj:E5Z56_04420

2. 2-(3'-methylthio)heptylmalate hydroxymutase (rxn14156_c), EC 5.4.4.-
   2-(7'-Methylthio)heptylmalate <-> 3-(7'-Methylthio)heptylmalate  (cytosol)
   Genes: ruj:E5Z56_04420

3. 2-(3'-methylthio)butylmalate hydroxymutase (rxn14059_c), EC 5.4.4.-
   2-(4'-Methylthio)butylmalate <-> 3-(4'-Methylthio)butylmalate  (cytosol)
   Genes: ruj:E5Z56_04420

4. 2-(3'-methylthio)pentylmalate hydroxymutase (rxn14278_c), EC 5.4.4.-
   2-(5'-Methylthio)pentylmalate <-> 3-(5'-Methylthio)pentylmalate  (cytosol)
   Genes: ruj:E5Z56_04420

5. 2-(3'-methylthio)hexylmalate hydroxymutase (rxn13995_c), EC 5.4.4.-
   2-(6'-Methylthio)hexylmalate <-> 3-(6'-Methylthio)hexylmalate  (cytosol)
   Genes: ruj:E5Z56_04420

6. 2-(3'-methylthio)propylmalate hydroxymutase (rxn14248_c), EC 5.4.4.-
   2-(3'-Methylthio)propylmalate <-> 3-(3'-Methylthio)propylmalate  (cytosol)
   Genes: ruj:E5Z56_04420